output_pathwaytools_HS (PaulineGHG/aucomana): glycine cleavage
Organism: an organism or community that the file does not name
3 reactions and 5 genes.

1. glycine dehydrogenase (decarboxylating) (GCVP-RXN)
   glycine + H+ + a [glycine-cleavage complex H protein] N6-[(R)-lipoyl]-L-lysine <-> a [glycine-cleavage complex H protein] N6-aminomethyldihydrolipoyl-L-lysine + CO2  (cytosol)
   Genes: (EcHS_A3063) or (EcHS_A3062)

2. glycine cleavage system T protein (GCVT-RXN)
   a [glycine-cleavage complex H protein] N6-aminomethyldihydrolipoyl-L-lysine + a tetrahydrofolate <-> a [glycine-cleavage complex H protein] N6-dihydrolipoyl-L-lysine + a 5,10-methylenetetrahydrofolate + ammonium  (cytosol)
   Genes: (EcHS_A3063) or (EcHS_A3064)

3. glycine cleavage system H protein (RXN-8629)
   a [glycine-cleavage complex H protein] N6-dihydrolipoyl-L-lysine + NAD+ <-> a [glycine-cleavage complex H protein] N6-[(R)-lipoyl]-L-lysine + NADH + H+  (cytosol)
   Genes: (EcHS_A0120) or (EcHS_A3063) or (EcHS_A0117)